hispidol and hispidol 4'-O-beta-D-glucoside biosynthesis in an organism or community that the file does not name
Subsystem of soybeangeorge (diCenzo-Lab/011_2023_Soybean_FBA), a genome-scale metabolic model of an organism or community that the file does not name. It holds 4 reactions and 14 genes.
The model file names no subsystems; reactions are grouped by the subsystem or pathway that their identifiers have in BiGG, VMH, KEGG or MetaCyc, so a group may be only a fragment of its pathway.

1. RXN-11083
   2 hydrogen peroxide + isoliquiritigenin -> 2 H2O + phenoxy radical VI  (cytosol)

2. RXN-11085
   H2O + phenoxy radical VI -> hydrogen peroxide + phenoxy radical VIII  (cytosol)
   Genes: GN7V-52292 or GN7V-52145 or GN7V-45807 or GN7V-57790 or GN7V-61883 or GN7V-49772 or GN7V-55284 or GN7V-43192 or GN7V-48298 or GN7V-54066 or GN7V-58161 or GN7V-52539 or GN7V-46463 or GN7V-61818

3. RXN-11087
   phenoxy radical VIII -> H2O + hispidol  (cytosol)

4. RXN-11086
   phenoxy radical VII <-> quinol vinyl ether  (cytosol)